One subsystem of SRR9222178.asm1 (Gibbons-Lab/2021_microbiome_course_data), a genome-scale metabolic model of an organism or community that the file does not name: 5 reactions and 2 genes.
The model file names no subsystems; reactions are grouped by the subsystem or pathway that their identifiers have in BiGG, VMH, KEGG or MetaCyc, so a group may be only a fragment of its pathway.

1. Adenosylcobinamide-phosphate synthase, EC 6.3.1.10
   Adenosyl-cobyric acid + 1-Aminopropan-2-ol + ATP → Adenosyl cobinamide + ADP + H+ + Phosphate  (cytosol)

2. Hydroxymethylpyrimidine kinase (CTP)
   4-Amino-5-hydroxymethyl-2-methylpyrimidine + CTP → 4-Amino-2-methyl-5-phosphomethylpyrimidine + CDP + H+  (cytosol)
   Genes: k141_118_56

3. Hydroxymethylpyrimidine kinase (UTP)
   4-Amino-5-hydroxymethyl-2-methylpyrimidine + UTP → 4-Amino-2-methyl-5-phosphomethylpyrimidine + H+ + UDP  (cytosol)
   Genes: k141_118_56

4. Hydroxymethylpyrimidine kinase (GTP)
   4-Amino-5-hydroxymethyl-2-methylpyrimidine + GTP → 4-Amino-2-methyl-5-phosphomethylpyrimidine + GDP + H+  (cytosol)
   Genes: k141_118_56

5. Phosphopantothenate-cysteine ligase, EC 6.3.2.5
   D-4'-Phosphopantothenate + CTP + L-Cysteine → N-((R)-4-Phosphopantothenoyl)-L-cysteine + CDP + H+ + Phosphate  (cytosol)
   Genes: k141_60_4

Subsystem: Vitamins and Cofactor Biosynthesis